Starch and sucrose metabolism in an organism or community that the file does not name
Subsystem of ST32111_grampos_2022gapclosed (jeremymchacon/comets_protocols), a genome-scale metabolic model of an organism or community that the file does not name. It holds 4 reactions and 4 genes.
The model file names no subsystems; reactions are grouped by the subsystem or pathway that their identifiers have in BiGG, VMH, KEGG or MetaCyc, so a group may be only a fragment of its pathway.

1. Beta-glucosidase (BGLA), EC 3.2.1.74
   H2O + Cellobiose => 2 D-Glucose  (cytosol)
   Genes: G_ST2785555119 or ST2785558739

2. Beta-fructofuranosidase (FFSD1r)
   H2O + Alpha,alpha'-Trehalose 6-phosphate => D-Fructose + D-Glucose 6-phosphate  (cytosol)
   Genes: ST2785554139

3. Maltose 6  phosphate glucosidase (MAL6PG), EC 3.2.1.122
   H2O + Maltose 6'-phosphate => D-Glucose 6-phosphate + D-Glucose  (cytosol)
   Genes: ST2785554139

4. Alpha glucosidase (MALT), EC 3.2.1.20
   H2O + Maltose => 2 D-Glucose  (cytosol)
   Genes: ST2785557802

Genes: G_ST2785555119, ST2785558739, ST2785554139, ST2785557802